A KEGG organism pathway
Organism: Desulfuromonas soudanensis (Prokaryotes > Bacteria > Thermodesulfobacteriota > Desulfuromonas)
Projected from a reference pathway through KEGG orthologs, so not all of it need apply to this organism.

Reaction sequence 1:
(1) D-Fructose 6-phosphate => D-Glucosamine 6-phosphate. L-Glutamine + D-Fructose 6-phosphate <=> L-Glutamate + D-Glucosamine 6-phosphate (R00768, EC 2.6.1.16). Catalysed by glutamine---fructose-6-phosphate transaminase (isomerizing): glmS (DSOUD_0047).
(2) D-Glucosamine 6-phosphate => alpha-D-Glucosamine 1-phosphate. alpha-D-Glucosamine 1-phosphate <=> D-Glucosamine 6-phosphate (R02060, EC 5.4.2.10). Catalysed by phosphoglucosamine mutase: glmM (DSOUD_2796).
(3) alpha-D-Glucosamine 1-phosphate => N-Acetyl-alpha-D-glucosamine 1-phosphate. Acetyl-CoA + alpha-D-Glucosamine 1-phosphate <=> CoA + N-Acetyl-alpha-D-glucosamine 1-phosphate (R05332, EC 2.3.1.157). Catalysed by bifunctional UDP-N-acetylglucosamine pyrophosphorylase / glucosamine-1-phosphate N-acetyltransferase: glmU (DSOUD_0048).
(4) N-Acetyl-alpha-D-glucosamine 1-phosphate => UDP-N-acetyl-alpha-D-glucosamine. UTP + N-Acetyl-alpha-D-glucosamine 1-phosphate <=> Diphosphate + UDP-N-acetyl-alpha-D-glucosamine (R00416, EC 2.7.7.23). Catalysed by bifunctional UDP-N-acetylglucosamine pyrophosphorylase / glucosamine-1-phosphate N-acetyltransferase: glmU.
(5) UDP-N-acetyl-alpha-D-glucosamine => UDP-N-acetyl-3-(1-carboxyvinyl)-D-glucosamine. Phosphoenolpyruvate + UDP-N-acetyl-alpha-D-glucosamine <=> UDP-N-acetyl-3-(1-carboxyvinyl)-D-glucosamine + Orthophosphate (R00660, EC 2.5.1.7). Catalysed by UDP-N-acetylglucosamine 1-carboxyvinyltransferase: murA (DSOUD_3197).
(6) UDP-N-acetyl-3-(1-carboxyvinyl)-D-glucosamine => UDP-N-acetylmuramate. UDP-N-acetylmuramate + NAD+ <=> UDP-N-acetyl-3-(1-carboxyvinyl)-D-glucosamine + NADH + H+ (R03191, EC 1.3.1.98). Catalysed by UDP-N-acetylmuramate dehydrogenase: murB (DSOUD_2922). Alternatively: UDP-N-acetylmuramate + NADP+ <=> UDP-N-acetyl-3-(1-carboxyvinyl)-D-glucosamine + NADPH + H+ (R03192, EC 1.3.1.98). Catalysed by UDP-N-acetylmuramate dehydrogenase: murB.

Reaction sequence 2:
(1) D-Ribulose 5-phosphate => D-Arabinose 5-phosphate. D-Arabinose 5-phosphate <=> D-Ribulose 5-phosphate (R01530, EC 5.3.1.13). Catalysed by arabinose-5-phosphate isomerase: kdsD (DSOUD_1296).
(2) D-Arabinose 5-phosphate => 3-Deoxy-D-manno-octulosonate 8-phosphate. 3-Deoxy-D-manno-octulosonate 8-phosphate + Orthophosphate <=> Phosphoenolpyruvate + D-Arabinose 5-phosphate + H2O (R03254, EC 2.5.1.55). Catalysed by 2-dehydro-3-deoxyphosphooctonate aldolase (KDO 8-P synthase): kdsA (DSOUD_1295).
(3) 3-Deoxy-D-manno-octulosonate 8-phosphate => 3-Deoxy-D-manno-octulosonate. 3-Deoxy-D-manno-octulosonate 8-phosphate + H2O <=> 3-Deoxy-D-manno-octulosonate + Orthophosphate (R03350, EC 3.1.3.45). Catalysed by 3-deoxy-D-manno-octulosonate 8-phosphate phosphatase (KDO 8-P phosphatase): kdsC (DSOUD_1297).
(4) 3-Deoxy-D-manno-octulosonate => CMP-3-deoxy-D-manno-octulosonate. CTP + 3-Deoxy-D-manno-octulosonate <=> Diphosphate + CMP-3-deoxy-D-manno-octulosonate (R03351, EC 2.7.7.38). Catalysed by 3-deoxy-manno-octulosonate cytidylyltransferase (CMP-KDO synthetase): kdsB (DSOUD_1293).

Reaction sequence 3:
(1) D-Glucose 1-phosphate => dTDP-glucose. dTTP + D-Glucose 1-phosphate <=> Diphosphate + dTDP-glucose (R02328, EC 2.7.7.24). Catalysed by glucose-1-phosphate thymidylyltransferase: rmlA (DSOUD_1688), DSOUD_3541.
(2) dTDP-glucose => dTDP-4-oxo-6-deoxy-D-glucose. dTDP-glucose <=> dTDP-4-oxo-6-deoxy-D-glucose + H2O (R06513, EC 4.2.1.46). Catalysed by dTDP-glucose 4,6-dehydratase: rmlB (DSOUD_1686).
(3) dTDP-4-oxo-6-deoxy-D-glucose <=> dTDP-4-dehydro-beta-L-rhamnose (R06514, EC 5.1.3.13). Catalysed by dTDP-4-dehydrorhamnose 3,5-epimerase: DSOUD_1689.
(4) dTDP-4-dehydro-beta-L-rhamnose => dTDP-L-rhamnose. dTDP-L-rhamnose + NADP+ <=> dTDP-4-dehydro-beta-L-rhamnose + NADPH + H+ (R02777, EC 1.1.1.133). Catalysed by dTDP-4-dehydrorhamnose reductase: rmlD (DSOUD_1687).

Reaction sequence 4:
(1) D-Fructose 6-phosphate <=> D-Mannose 6-phosphate. D-Mannose 6-phosphate <=> D-Fructose 6-phosphate (R00772, EC 5.3.1.8). Catalysed by mannose-1-phosphate guanylyltransferase / mannose-6-phosphate isomerase: DSOUD_2249.
(2) D-Mannose 6-phosphate <=> D-Mannose 1-phosphate (R01818, EC 5.4.2.8). Catalysed by phosphomannomutase: DSOUD_2248; mannose-1-phosphate guanylyltransferase / phosphomannomutase: DSOUD_3100.
(3) D-Mannose 1-phosphate => GDP-mannose. GTP + D-Mannose 1-phosphate <=> Diphosphate + GDP-mannose (R00885, EC 2.7.7.13). Catalysed by mannose-1-phosphate guanylyltransferase / mannose-6-phosphate isomerase: DSOUD_2249; mannose-1-phosphate guanylyltransferase / phosphomannomutase: DSOUD_3100.

Reaction sequence 5:
(1) GDP-mannose => GDP-4-dehydro-6-deoxy-D-mannose. GDP-mannose <=> GDP-4-dehydro-6-deoxy-D-mannose + H2O (R00888, EC 4.2.1.47). Catalysed by GDPmannose 4,6-dehydratase: gmd (DSOUD_2254).
(2) GDP-4-dehydro-6-deoxy-D-mannose => GDP-L-fucose. GDP-L-fucose + NADP+ <=> GDP-4-dehydro-6-deoxy-D-mannose + NADPH + H+ (R05692, EC 1.1.1.271). Catalysed by GDP-L-fucose synthase: fcl (DSOUD_2253).

Reaction sequence 6:
(1) UDP-glucose => UDP-glucuronate. UDP-glucose + H2O + 2 NAD+ <=> UDP-glucuronate + 2 NADH + 2 H+ (R00286, EC 1.1.1.22). Catalysed by UDPglucose 6-dehydrogenase: ugd (DSOUD_2283).
(2) UDP-glucuronate <=> UDP-D-galacturonate (R01385, EC 5.1.3.6). Catalysed by UDP-glucuronate 4-epimerase: uge (DSOUD_2288).

Reaction sequence 7 (genes listed for only part of it):
(1) UDP-N-acetyl-alpha-D-glucosamine => UDP-N-acetyl-2-amino-2-deoxy-D-glucuronate. UDP-N-acetyl-alpha-D-glucosamine + 2 NAD+ + H2O <=> UDP-N-acetyl-2-amino-2-deoxy-D-glucuronate + 2 NADH + 2 H+ (R00421, EC 1.1.1.136). Catalysed by UDP-N-acetyl-D-glucosamine/UDP-N-acetyl-D-galactosamine dehydrogenase: capL (DSOUD_1685).
(2) UDP-N-acetyl-2-amino-2-deoxy-D-glucuronate <=> UDP-N-acetyl-D-galactosaminuronic acid. Reaction R08706. No gene is listed for this step.
(3) From the substrate of step 1: UDP-N-acetyl-alpha-D-glucosamine <=> UDP-N-acetyl-D-galactosamine. Reaction R00418. No gene is listed for this step.
(4) UDP-N-acetyl-D-galactosamine => UDP-N-acetyl-D-galactosaminuronic acid. UDP-N-acetyl-D-galactosamine + 2 NAD+ + H2O <=> UDP-N-acetyl-D-galactosaminuronic acid + 2 NADH + 2 H+ (R06894, EC 1.1.1.-). Catalysed by UDP-N-acetyl-D-glucosamine/UDP-N-acetyl-D-galactosamine dehydrogenase: capL.

Further reactions:
* Sedoheptulose 7-phosphate <=> D-glycero-beta-D-manno-Heptose 7-phosphate (R05645, EC 5.3.1.28). Catalysed by D-sedoheptulose 7-phosphate isomerase: gmhA (DSOUD_3157).
* Sedoheptulose 7-phosphate <=> D-glycero-alpha-D-manno-Heptose 7-phosphate (R09769, EC 5.3.1.28). Catalysed by D-sedoheptulose 7-phosphate isomerase: gmhA.
* alpha-D-Glucose => alpha-D-Glucose 6-phosphate. ATP + alpha-D-Glucose <=> ADP + alpha-D-Glucose 6-phosphate (R01786, EC 2.7.1.2). Catalysed by glucokinase: DSOUD_2055.
* UDP-glucuronate => UDP-D-xylose. UDP-glucuronate <=> UDP-D-xylose + CO2 (R01384, EC 4.1.1.35). Catalysed by UDP-glucuronate decarboxylase: uxs (DSOUD_0677).
* alpha-D-Galactose 1-phosphate => UDP-alpha-D-galactose. UDP-glucose + alpha-D-Galactose 1-phosphate <=> D-Glucose 1-phosphate + UDP-alpha-D-galactose (R00955, EC 2.7.7.12). Catalysed by UDPglucose--hexose-1-phosphate uridylyltransferase: galT (DSOUD_3101).
* UDP-glucose <=> UDP-alpha-D-galactose (R00291, EC 5.1.3.2). Catalysed by UDP-glucose 4-epimerase: galE (DSOUD_2247).
* alpha-D-Glucose 6-phosphate <=> D-Fructose 6-phosphate (R13199, EC 5.3.1.9). Catalysed by glucose-6-phosphate isomerase: DSOUD_1708.

Name of this pathway: Biosynthesis of nucleotide sugars - Desulfuromonas soudanensis
KEGG pathway des01250
Class: Pathway map

Modules complete in this genome:
* CMP-KDO biosynthesis, ribulose-5P => CMP-KDO (M00063)
* dTDP-L-Rha biosynthesis, Glc-1P => dTDP-L-Rha (M00793)
* UDP-GlcNAc biosynthesis, prokaryotes, Fru-6P => UDP-GlcNAc (M00909)
* UDP-MurNAc biosynthesis, Fru-6P => UDP-MurNAc (M00995)
* GDP-L-Fuc biosynthesis, GDP-Man => GDP-L-Fuc (M01016)
* UDP-GlcA/GalA biosynthesis, UDP-Glc => UDP-GlcA => UDP-GalA (M00999)
* GDP-Man biosynthesis, Fru-6P => GDP-Man (M01000)
